One subsystem of SRR9206397.asm1 (Gibbons-Lab/2021_microbiome_course_data), a genome-scale metabolic model of an organism or community that the file does not name: 232 reactions and 80 genes (part 1 of 2).
The model file names no subsystems; reactions are grouped by the subsystem or pathway that their identifiers have in BiGG, VMH, KEGG or MetaCyc, so a group may be only a fragment of its pathway.

1. 1,2 diacylglycerol transport via flipping (periplasm to cytoplasm, n-C12:0)
   1,2-Diacyl-sn-glycerol (didodecanoyl, n-C12:0) [periplasm] => 1,2-Diacyl-sn-glycerol (didodecanoyl, n-C12:0) [cytosol]

2. 1,2 diacylglycerol transport via flipping (periplasm to cytoplasm, n-C14:0)
   1,2-Diacyl-sn-glycerol (ditetradecanoyl, n-C14:0) [periplasm] => 1,2-Diacyl-sn-glycerol (ditetradecanoyl, n-C14:0) [cytosol]

3. 1,2 diacylglycerol transport via flipping (periplasm to cytoplasm, n-C14:1)
   1,2-Diacyl-sn-glycerol (ditetradec-7-enoyl, n-C14:1) [periplasm] => 1,2-Diacyl-sn-glycerol (ditetradec-7-enoyl, n-C14:1) [cytosol]

4. 1,2 diacylglycerol transport via flipping (periplasm to cytoplasm, n-C16:0)
   1,2-Diacyl-sn-glycerol (dihexadecanoyl, n-C16:0) [periplasm] => 1,2-Diacyl-sn-glycerol (dihexadecanoyl, n-C16:0) [cytosol]

5. 1,2 diacylglycerol transport via flipping (periplasm to cytoplasm, n-C16:1)
   1,2-Diacyl-sn-glycerol (dihexadec-9-enoyl, n-C16:1) [periplasm] => 1,2-Diacyl-sn-glycerol (dihexadec-9-enoyl, n-C16:1) [cytosol]

6. 1,2 diacylglycerol transport via flipping (periplasm to cytoplasm, n-C18:0)
   1,2-Diacyl-sn-glycerol (dioctadecanoyl, n-C18:0) [periplasm] => 1,2-Diacyl-sn-glycerol (dioctadecanoyl, n-C18:0) [cytosol]

7. 1,2 diacylglycerol transport via flipping (periplasm to cytoplasm, n-C18:1)
   1,2-Diacyl-sn-glycerol (dioctadec-11-enoyl, n-C18:1) [periplasm] => 1,2-Diacyl-sn-glycerol (dioctadec-11-enoyl, n-C18:1) [cytosol]

8. (R)-Propane-1,2-diol facilitated transport (periplasm)
   (R)-Propane-1,2-diol [periplasm] <=> (R)-Propane-1,2-diol [cytosol]
   Genes: k141_115_95

9. (S)-Propane-1,2-diol facilitated transport (periplasm)
   (S)-Propane-1,2-diol [periplasm] <=> (S)-Propane-1,2-diol [cytosol]
   Genes: k141_115_95

10. 2 5 diketo D gluconate transport via proton symport  reversible  periplasm
   2,5-diketo-D-gluconate [periplasm] + H+ [periplasm] => 2,5-diketo-D-gluconate [cytosol] + H+ [cytosol]

11. 2-Acyl-sn-glycero-3-phosphoethanolamine (n-C12:0) transporter via facilitated diffusion (periplasm)
   2-Acyl-sn-glycero-3-phosphoethanolamine (n-C12:0) [periplasm] => 2-Acyl-sn-glycero-3-phosphoethanolamine (n-C12:0) [cytosol]

12. 2-Acyl-sn-glycero-3-phosphoethanolamine (n-C14:0) transporter via facilitated diffusion (periplasm)
   2-Acyl-sn-glycero-3-phosphoethanolamine (n-C14:0) [periplasm] => 2-Acyl-sn-glycero-3-phosphoethanolamine (n-C14:0) [cytosol]

13. 2-Acyl-sn-glycero-3-phosphoethanolamine (n-C14:1) transporter via facilitated diffusion (periplasm)
   2-Acyl-sn-glycero-3-phosphoethanolamine (n-C14:1) [periplasm] => 2-Acyl-sn-glycero-3-phosphoethanolamine (n-C14:1) [cytosol]

14. 2-Acyl-sn-glycero-3-phosphoethanolamine (n-C16:0) transporter via facilitated diffusion (periplasm)
   2-Acyl-sn-glycero-3-phosphoethanolamine (n-C16:0) [periplasm] => 2-Acyl-sn-glycero-3-phosphoethanolamine (n-C16:0) [cytosol]

15. 2-Acyl-sn-glycero-3-phosphoethanolamine (n-C16:1) transporter via facilitated diffusion (periplasm)
   2-Acyl-sn-glycero-3-phosphoethanolamine (n-C16:1) [periplasm] => 2-Acyl-sn-glycero-3-phosphoethanolamine (n-C16:1) [cytosol]

16. 2-Acyl-sn-glycero-3-phosphoethanolamine (n-C18:0) transporter via facilitated diffusion (periplasm)
   2-Acyl-sn-glycero-3-phosphoethanolamine (n-C18:0) [periplasm] => 2-Acyl-sn-glycero-3-phosphoethanolamine (n-C18:0) [cytosol]

17. 2-Acyl-sn-glycero-3-phosphoethanolamine (n-C18:1) transporter via facilitated diffusion (periplasm)
   2-Acyl-sn-glycero-3-phosphoethanolamine (n-C18:1) [periplasm] => 2-Acyl-sn-glycero-3-phosphoethanolamine (n-C18:1) [cytosol]

18. 2-Acyl-sn-glycero-3-phosphoglycerol (n-C12:0) transporter via facilitated diffusion (periplasm)
   2-Acyl-sn-glycero-3-phosphoglycerol (n-C12:0) [periplasm] => 2-Acyl-sn-glycero-3-phosphoglycerol (n-C12:0) [cytosol]

19. 2-Acyl-sn-glycero-3-phosphoglycerol (n-C14:1) transporter via facilitated diffusion (periplasm)
   2-Acyl-sn-glycero-3-phosphoglycerol (n-C14:1) [periplasm] => 2-Acyl-sn-glycero-3-phosphoglycerol (n-C14:1) [cytosol]

20. 2-Acyl-sn-glycero-3-phosphoglycerol (n-C16:1) transporter via facilitated diffusion (periplasm)
   2-Acyl-sn-glycero-3-phosphoglycerol (n-C16:1) [periplasm] => 2-Acyl-sn-glycero-3-phosphoglycerol (n-C16:1) [cytosol]

21. 2-Acyl-sn-glycero-3-phosphoglycerol (n-C18:1) transporter via facilitated diffusion (periplasm)
   2-Acyl-sn-glycero-3-phosphoglycerol (n-C18:1) [periplasm] => 2-Acyl-sn-glycero-3-phosphoglycerol (n-C18:1) [cytosol]

22. 2 ketogluconate transporter
   2-Dehydro-D-gluconate [periplasm] + H+ [periplasm] => 2-Dehydro-D-gluconate [cytosol] + H+ [cytosol]

23. 4 Oxopentanoate transport via Na symport
   4 Oxopentanoate [periplasm] + Sodium [periplasm] => 4 Oxopentanoate [cytosol] + Sodium [cytosol]

24. N-Acetyl-D-glucosamine transport via PEP:Pyr PTS  (periplasm)
   N-Acetyl-D-glucosamine [periplasm] + Phosphoenolpyruvate [cytosol] => N-Acetyl-D-glucosamine 6-phosphate [cytosol] + Pyruvate [cytosol]
   Genes: k141_52_49

25. Acetate transport out via proton symport (periplasm)
   Acetate [periplasm] + H+ [periplasm] => Acetate [cytosol] + H+ [cytosol]

26. Adenine transport via proton symport (reversible) (periplasm)
   Adenine [periplasm] + H+ [periplasm] => Adenine [cytosol] + H+ [cytosol]
   Genes: k141_141_9

27. Adenosine transport in via proton symport (periplasm)
   Adenosine [periplasm] + H+ [periplasm] => Adenosine [cytosol] + H+ [cytosol]
   Genes: k141_111_7

28. D-alanyl-D-alanine (DalaDala) transport via ABC system (periplasm)
   D-Alanyl-D-alanine [periplasm] + ATP [cytosol] + H2O [cytosol] => ADP [cytosol] + D-Alanyl-D-alanine [cytosol] + H+ [cytosol] + Phosphate [cytosol]
   Genes: k141_131_77

29. L-alanine transport via ABC system (periplasm)
   L-Alanine [periplasm] + ATP [cytosol] + H2O [cytosol] => ADP [cytosol] + L-Alanine [cytosol] + H+ [cytosol] + Phosphate [cytosol]
   Genes: k141_76_7 or k141_81_6 or (k141_47_39 and k141_81_6)

30. L-alanine transport in via proton symport (periplasm)
   L-Alanine [periplasm] + H+ [periplasm] => L-Alanine [cytosol] + H+ [cytosol]
   Genes: k141_153_9

31. L-alanine transport in via sodium symport (periplasm)
   L-Alanine [periplasm] + Sodium [periplasm] => L-Alanine [cytosol] + Sodium [cytosol]
   Genes: k141_141_12

32. Ampicilin transport  periplasm
   Ampicillin [periplasm] => Ampicillin [cytosol]

33. L-arginine transport via ABC system (periplasm), EC 3.6.3.21
   L-Arginine [periplasm] + ATP [cytosol] + H2O [cytosol] => ADP [cytosol] + L-Arginine [cytosol] + H+ [cytosol] + Phosphate [cytosol]
   Genes: k141_145_75 or k141_78_32

34. Arsenite transporter via sodium antiport (periplasm)
   Arsenite [cytosol] + Sodium [periplasm] => Arsenite [periplasm] + Sodium [cytosol]
   Genes: k141_116_10

35. L-aspartate transport via ABC system (periplasm), EC 3.6.3.21
   L-Aspartate [periplasm] + ATP [cytosol] + H2O [cytosol] => ADP [cytosol] + L-Aspartate [cytosol] + H+ [cytosol] + Phosphate [cytosol]
   Genes: k141_12_19 or k141_145_75 or k141_81_8

36. L-aspartate uptake via facillitated diffusion
   L-Aspartate [periplasm] <=> L-Aspartate [cytosol]
   Genes: k141_154_22

37. Succinate:aspartate antiporter (periplasm)
   L-Aspartate [periplasm] + Succinate [cytosol] <=> L-Aspartate [cytosol] + Succinate [periplasm]
   Genes: k141_25_88

38. Succinate transport via diffusion in (periplasm)
   Succinate [periplasm] <=> Succinate [cytosol]
   Genes: k141_154_22

39. Succinate:fumarate antiporter (periplasm)
   Fumarate [periplasm] + Succinate [cytosol] <=> Fumarate [cytosol] + Succinate [periplasm]
   Genes: k141_25_88

40. Fumarate transport via diffusion in (periplasm)
   Fumarate [periplasm] <=> Fumarate [cytosol]
   Genes: k141_154_22

41. Succintate transport via proton symport (3 H) (periplasm)
   3 H+ [periplasm] + Succinate [periplasm] => 3 H+ [cytosol] + Succinate [cytosol]
   Genes: k141_25_88

42. Succinate:malate antiporter (periplasm)
   L-Malate [periplasm] + Succinate [cytosol] <=> L-Malate [cytosol] + Succinate [periplasm]
   Genes: k141_25_88

43. Succinate:D-tartrate antiporter (periplasm)
   Succinate [cytosol] + D-tartrate [periplasm] <=> Succinate [periplasm] + D-tartrate [cytosol]
   Genes: k141_25_88

44. D Tartrate facilitated transport periplasm
   D-tartrate [periplasm] <=> D-tartrate [cytosol]
   Genes: k141_47_64

45. L-asparate transport via proton symport (3 H) (periplasm)
   L-Aspartate [periplasm] + 3 H+ [periplasm] => L-Aspartate [cytosol] + 3 H+ [cytosol]
   Genes: k141_25_88

46. L-aspartate transport in via proton symport (periplasm)
   L-Aspartate [periplasm] + H+ [periplasm] => L-Aspartate [cytosol] + H+ [cytosol]
   Genes: k141_20_9

47. Bicarbonate transport via ABC system (periplasm)
   ATP [cytosol] + H2O [cytosol] + Bicarbonate [periplasm] => ADP [cytosol] + H+ [cytosol] + Bicarbonate [cytosol] + Phosphate [cytosol]
   Genes: k141_131_77 and k141_138_25

48. Benzoate transport in via proton symport (periplasm)
   Benzoate [periplasm] + H+ [periplasm] => Benzoate [cytosol] + H+ [cytosol]

49. Calcium transport via ABC system (periplasm), EC 3.6.3.8
   ATP [cytosol] + Calcium [periplasm] + H2O [cytosol] => ADP [cytosol] + Calcium [cytosol] + H+ [cytosol] + Phosphate [cytosol]
   Genes: k141_145_36

50. L-Cysteinylglycine (Cys-Gly) transport via ABC system (periplasm)
   ATP [cytosol] + Cys Gly [periplasm] + H2O [cytosol] => ADP [cytosol] + Cys Gly [cytosol] + H+ [cytosol] + Phosphate [cytosol]
   Genes: k141_131_77

51. Choline transport via ABC system (periplasm)
   ATP [cytosol] + Choline [periplasm] + H2O [cytosol] => ADP [cytosol] + Choline [cytosol] + H+ [cytosol] + Phosphate [cytosol]
   Genes: k141_27_21 or k141_80_8 or (k141_80_8 and k141_80_9)

52. Chloramphenicol transport via diffusion  periplasm to cytosol
   Chloramphenicol [periplasm] => Chloramphenicol [cytosol]

53. CO2 transporter via diffusion (periplasm)
   CO2 [periplasm] <=> CO2 [cytosol]
   Genes: none (spontaneous)

54. L-carnitine transport via ABC system (periplasm)
   ATP [cytosol] + L-Carnitine [periplasm] + H2O [cytosol] => ADP [cytosol] + L-Carnitine [cytosol] + H+ [cytosol] + Phosphate [cytosol]
   Genes: k141_80_8 or (k141_80_8 and k141_80_9) or (k141_80_10 and k141_80_8 and k141_80_9)

55. Crotonobetaine transport via ABC system (periplasm)
   ATP [cytosol] + Crotonobetaine [periplasm] + H2O [cytosol] => ADP [cytosol] + Crotonobetaine [cytosol] + H+ [cytosol] + Phosphate [cytosol]
   Genes: (k141_80_8 and k141_80_9) or (k141_80_10 and k141_80_8 and k141_80_9)

56. Cronobetaine outward transport (H+ antiport)
   Crotonobetaine [periplasm] + H+ [periplasm] <=> Crotonobetaine [cytosol] + H+ [cytosol]

57. Copper transport via ABC system (periplasm), EC 3.6.3.4
   ATP [cytosol] + Copper [periplasm] + H2O [cytosol] => ADP [cytosol] + Copper [cytosol] + H+ [cytosol] + Phosphate [cytosol]
   Genes: k141_32_7 or k141_39_49

58. Cytidine transport in via proton symport (periplasm)
   Cytidine [periplasm] + H+ [periplasm] => Cytidine [cytosol] + H+ [cytosol]
   Genes: k141_111_7

59. Co transport via diffusion (periplasm to cytosol)
   Carbon monoxide [periplasm] <=> Carbon monoxide [cytosol]
   Genes: none (spontaneous)

60. Deoxyadenosine transport in via proton symport (periplasm)
   Deoxyadenosine [periplasm] + H+ [periplasm] => Deoxyadenosine [cytosol] + H+ [cytosol]
   Genes: k141_111_7

61. Deoxycytidine transport in via proton symport (periplasm)
   Deoxycytidine [periplasm] + H+ [periplasm] => Deoxycytidine [cytosol] + H+ [cytosol]
   Genes: k141_111_7

62. Deoxyguanosine transport in via proton symport (periplasm)
   Deoxyguanosine [periplasm] + H+ [periplasm] => Deoxyguanosine [cytosol] + H+ [cytosol]
   Genes: k141_111_7

63. Deoxyinosine transport in via proton symport (periplasm)
   Deoxyinosine [periplasm] + H+ [periplasm] => Deoxyinosine [cytosol] + H+ [cytosol]
   Genes: k141_111_7

64. Deoxy D ribose transport via proton symport periplasm
   Deoxyribose [periplasm] + H+ [periplasm] => Deoxyribose [cytosol] + H+ [cytosol]
   Genes: k141_31_31

65. Deoxyuridine transport in via proton symport (periplasm)
   Deoxyuridine [periplasm] + H+ [periplasm] => Deoxyuridine [cytosol] + H+ [cytosol]
   Genes: k141_111_7

66. 1-deoxy-d-xyluose transport
   1-deoxy-D-xylulose [periplasm] + H+ [periplasm] => 1-deoxy-D-xylulose [cytosol] + H+ [cytosol]

67. D-lactate transport via proton symport (periplasm)
   H+ [periplasm] + D-Lactate [periplasm] => H+ [cytosol] + D-Lactate [cytosol]
   Genes: k141_136_30

68. Ethanol reversible transport via diffusion (periplasm)
   Ethanol [periplasm] <=> Ethanol [cytosol]
   Genes: none (spontaneous)

69. Fatty-acid--CoA ligase (butanoate transport via vectoral Co-A coupling)
   ATP [cytosol] + Butyrate (n-C4:0) [periplasm] + CoA [cytosol] + H+ [periplasm] => AMP [cytosol] + Butanoyl-CoA [cytosol] + H+ [cytosol] + Diphosphate [cytosol]

70. Fatty-acid--CoA ligase (isovalerate transport via vectoral Co-A coupling)
   3-Methylbutanoic acid [periplasm] + ATP [cytosol] + CoA [cytosol] + H+ [periplasm] => AMP [cytosol] + H+ [cytosol] + Isovaleryl-CoA [cytosol] + Diphosphate [cytosol]

71. Fatty-acid--CoA ligase (pentanoate / valerate transport via vectoral Co-A coupling)
   ATP [cytosol] + CoA [cytosol] + H+ [periplasm] + Pentanoate [periplasm] => AMP [cytosol] + H+ [cytosol] + Diphosphate [cytosol] + Pentanoyl-CoA [cytosol]
   Genes: k141_25_38 or k141_49_95

72. Formaldehyde transport via diffusion (periplasm)
   Formaldehyde [periplasm] <=> Formaldehyde [cytosol]
   Genes: none (spontaneous)

73. Iron (III) transport via ABC system (GTP) (periplasm)
   Iron (Fe3+) [periplasm] + GTP [cytosol] + H2O [cytosol] => Iron (Fe3+) [cytosol] + GDP [cytosol] + H+ [cytosol] + Phosphate [cytosol]
   Genes: k141_90_23

74. Enterochelin transport2 via ABC system periplasm
   ATP [cytosol] + Enterochelin [cytosol] + H2O [cytosol] => ADP [cytosol] + Enterochelin [periplasm] + H+ [cytosol] + Phosphate [cytosol]
   Genes: k141_33_88

75. Fructose transport via PEP:Pyr PTS (f6p generating) (periplasm)
   D-Fructose [periplasm] + Phosphoenolpyruvate [cytosol] => D-Fructose 6-phosphate [cytosol] + Pyruvate [cytosol]
   Genes: k141_52_49

76. D-fructose transport via PEP:Pyr PTS (periplasm)
   D-Fructose [periplasm] + Phosphoenolpyruvate [cytosol] => D-Fructose 1-phosphate [cytosol] + Pyruvate [cytosol]
   Genes: k141_52_49

77. L-fucose transport via proton symport (periplasm)
   L-Fucose [periplasm] + H+ [periplasm] => L-Fucose [cytosol] + H+ [cytosol]
   Genes: k141_24_18

78. Fumarate transport via proton symport (3 H) (periplasm)
   Fumarate [periplasm] + 3 H+ [periplasm] => Fumarate [cytosol] + 3 H+ [cytosol]
   Genes: k141_25_88

79. D-galacturonate transport via proton symport, reversible (periplasm)
   D-Galacturonate [periplasm] + H+ [periplasm] => D-Galacturonate [cytosol] + H+ [cytosol]
   Genes: k141_133_174

80. D-galactose transport in via proton symport (periplasm)
   D-Galactose [periplasm] + H+ [periplasm] => D-Galactose [cytosol] + H+ [cytosol]
   Genes: k141_128_11 or k141_24_28

81. D-glucuronate transport via proton symport, reversible (periplasm)
   D-Glucuronate [periplasm] + H+ [periplasm] => D-Glucuronate [cytosol] + H+ [cytosol]
   Genes: k141_133_174

82. D-glucose transport via PEP:Pyr PTS (periplasm)
   D-Glucose [periplasm] + Phosphoenolpyruvate [cytosol] => D-Glucose 6-phosphate [cytosol] + Pyruvate [cytosol]
   Genes: k141_52_49

83. D-glucose transport in via proton symport (periplasm)
   D-Glucose [periplasm] + H+ [periplasm] => D-Glucose [cytosol] + H+ [cytosol]
   Genes: k141_128_11 or k141_24_28 or k141_91_1

84. L-glutamine transport via ABC system (periplasm), EC 3.6.3.21
   ATP [cytosol] + L-Glutamine [periplasm] + H2O [cytosol] => ADP [cytosol] + L-Glutamine [cytosol] + H+ [cytosol] + Phosphate [cytosol]
   Genes: k141_49_4

85. 4-aminobutyrate/glutamate antiport (periplasm)
   4-Aminobutanoate [cytosol] + L-Glutamate [periplasm] <=> 4-Aminobutanoate [periplasm] + L-Glutamate [cytosol]
   Genes: k141_145_12

86. Glutarate reversible transport via symport  periplasm
   Glutarate [periplasm] + H+ [periplasm] => Glutarate [cytosol] + H+ [cytosol]

87. L-glutamate transport via ABC system (periplasm), EC 3.6.3.21
   ATP [cytosol] + L-Glutamate [periplasm] + H2O [cytosol] => ADP [cytosol] + L-Glutamate [cytosol] + H+ [cytosol] + Phosphate [cytosol]
   Genes: k141_12_19 or k141_145_75 or k141_81_8

88. L-glutamate transport via proton symport, reversible (periplasm)
   L-Glutamate [periplasm] + H+ [periplasm] => L-Glutamate [cytosol] + H+ [cytosol]
   Genes: k141_20_9

89. Glyceraldehyde facilitated diffusion (periplasm)
   D-Glyceraldehyde [periplasm] <=> D-Glyceraldehyde [cytosol]
   Genes: k141_115_95

90. Glycolate transport via proton symport, reversible (periplasm)
   Glycolate [periplasm] + H+ [periplasm] => Glycolate [cytosol] + H+ [cytosol]
   Genes: k141_136_30

91. Glycerol transport via channel (periplasm)
   Glycerol [cytosol] <=> Glycerol [periplasm]
   Genes: k141_115_95 (can also be spontaneous)

92. Guanosine transport in via proton symport (periplasm)
   Guanosine [periplasm] + H+ [periplasm] => Guanosine [cytosol] + H+ [cytosol]
   Genes: k141_111_7

93. Guanine transport in via proton symport (periplasm)
   Guanine [periplasm] + H+ [periplasm] => Guanine [cytosol] + H+ [cytosol]
   Genes: k141_141_9

94. Guanine transport via diffusion (periplasm)
   Guanine [periplasm] <=> Guanine [cytosol]
   Genes: k141_141_9

95. H2O transport via diffusion (periplasm)
   H2O [periplasm] <=> H2O [cytosol]
   Genes: k141_115_95 (can also be spontaneous)

96. Hydrogen transport diffusion (periplasm)
   Hydrogen [periplasm] <=> Hydrogen [cytosol]
   Genes: (k141_115_26 and k141_115_28) (can also be spontaneous)

97. Mercury  Hg2  transport via diffusion  periplasm to cytoplasm
   Mercury charged 2 [periplasm] => Mercury charged 2 [cytosol]

98. L-histidine transport via ABC system (periplasm), EC 3.6.3.21
   ATP [cytosol] + H2O [cytosol] + L-Histidine [periplasm] => ADP [cytosol] + H+ [cytosol] + L-Histidine [cytosol] + Phosphate [cytosol]
   Genes: k141_145_75 or k141_76_7

99. L-isoleucine transport via ABC system (periplasm)
   ATP [cytosol] + H2O [cytosol] + L-Isoleucine [periplasm] => ADP [cytosol] + H+ [cytosol] + L-Isoleucine [cytosol] + Phosphate [cytosol]
   Genes: k141_145_75 or k141_81_6 or (k141_47_39 and k141_81_6) or (k141_76_7 and k141_81_6)

100. Indole transport via proton symport, irreversible (periplasm)
   H+ [periplasm] + Indole [periplasm] => H+ [cytosol] + Indole [cytosol]
   Genes: k141_106_10 or (k141_106_10 and k141_78_23)

101. Inosine transport in via proton symport (periplasm)
   H+ [periplasm] + Inosine [periplasm] => H+ [cytosol] + Inosine [cytosol]
   Genes: k141_111_7

102. L-alanyl-D-glutamate transport in via proton symport (periplasm)
   L-alanine-D-glutamate [periplasm] + H+ [periplasm] => L-alanine-D-glutamate [cytosol] + H+ [cytosol]
   Genes: k141_153_9

103. L-alanyl-L-glutamate transport in via proton symport (periplasm)
   L-alanine-L-glutamate [periplasm] + H+ [periplasm] => L-alanine-L-glutamate [cytosol] + H+ [cytosol]
   Genes: k141_153_9

104. Lactose transport via proton aniport (periplasm)
   H+ [periplasm] + Lactose [cytosol] => H+ [cytosol] + Lactose [periplasm]
   Genes: k141_34_40

105. L-cysteate transport via ABC system (periplasm)
   L-Cysteate [periplasm] + ATP [cytosol] + H2O [cytosol] => L-Cysteate [cytosol] + ADP [cytosol] + H+ [cytosol] + Phosphate [cytosol]
   Genes: k141_138_25

106. L-leucine transport via ABC system (periplasm)
   ATP [cytosol] + H2O [cytosol] + L-Leucine [periplasm] => ADP [cytosol] + H+ [cytosol] + L-Leucine [cytosol] + Phosphate [cytosol]
   Genes: k141_145_75 or k141_76_7 or k141_81_6 or (k141_47_39 and k141_81_6) or (k141_76_7 and k141_81_6)

107. L-Lyxose transport via proton symport (periplasm)
   H+ [periplasm] + L-Lyxose [periplasm] => H+ [cytosol] + L-Lyxose [cytosol]
   Genes: k141_49_107

108. L-lactate reversible transport via proton symport (periplasm)
   H+ [periplasm] + L-Lactate [periplasm] => H+ [cytosol] + L-Lactate [cytosol]
   Genes: k141_136_30

109. Maltohexaose transport via ABC system (periplasm)
   ATP [cytosol] + H2O [cytosol] + Maltohexaose [periplasm] => ADP [cytosol] + H+ [cytosol] + Maltohexaose [cytosol] + Phosphate [cytosol]
   Genes: k141_136_52 or k141_42_18

110. Maltose transport via ABC system (periplasm), EC 3.6.3.19
   ATP [cytosol] + H2O [cytosol] + Maltose [periplasm] => ADP [cytosol] + H+ [cytosol] + Maltose [cytosol] + Phosphate [cytosol]
   Genes: k141_136_52 or k141_42_18

111. Maltose transport via PEP:Pyr PTS (periplasm)
   Maltose [periplasm] + Phosphoenolpyruvate [cytosol] => Maltose 6'-phosphate [cytosol] + Pyruvate [cytosol]
   Genes: k141_52_49

112. Malate transport via proton symport (3 H) (periplasm)
   3 H+ [periplasm] + L-Malate [periplasm] => 3 H+ [cytosol] + L-Malate [cytosol]
   Genes: k141_25_88

113. D-mannose transport via PEP:Pyr PTS (periplasm)
   D-Mannose [periplasm] + Phosphoenolpyruvate [cytosol] => D-Mannose 6-phosphate [cytosol] + Pyruvate [cytosol]
   Genes: k141_52_49

114. Methanol reversible transport via diffusion (periplasm)
   Methanol [periplasm] <=> Methanol [cytosol]
   Genes: none (spontaneous)

115. L-methionine transport via ABC system (periplasm)
   ATP [cytosol] + H2O [cytosol] + L-Methionine [periplasm] => ADP [cytosol] + H+ [cytosol] + L-Methionine [cytosol] + Phosphate [cytosol]
   Genes: k141_145_75 or k141_52_112 or (k141_31_17 and k141_52_112) or (k141_31_18 and k141_52_112)

116. Magnesium transport in via proton symport (periplasm)
   H+ [periplasm] + Magnesium [periplasm] => H+ [cytosol] + Magnesium [cytosol]
   Genes: k141_29_23

117. Methanesulfonate transport via ABC system (periplasm)
   ATP [cytosol] + H2O [cytosol] + Methanesulfonate [periplasm] => ADP [cytosol] + H+ [cytosol] + Methanesulfonate [cytosol] + Phosphate [cytosol]
   Genes: k141_138_25 or k141_42_18

118. Passive diffusion
   M-Xylene [periplasm] <=> M-Xylene [cytosol]

119. Nitrogen exchange, diffusion (periplasm)
   Nitrogen [periplasm] <=> Nitrogen [cytosol]

120. Ammonia transport out via proton antiport
   H+ [periplasm] + Ammonium [cytosol] => H+ [cytosol] + Ammonium [periplasm]
   Genes: k141_52_104

121. Nitrate transport via ABC system (periplasm), EC 3.6.3.26
   ATP [cytosol] + H2O [cytosol] + Nitrate [periplasm] => ADP [cytosol] + H+ [cytosol] + Nitrate [cytosol] + Phosphate [cytosol]
   Genes: k141_131_77 or k141_138_25 or k141_55_53

122. Nitrate transport in via proton symport (periplasm)
   H+ [periplasm] + Nitrate [periplasm] => H+ [cytosol] + Nitrate [cytosol]
   Genes: k141_133_174

123. Ornithine transport via ABC system (periplasm), EC 3.6.3.21
   ATP [cytosol] + H2O [cytosol] + Ornithine [periplasm] => ADP [cytosol] + H+ [cytosol] + Ornithine [cytosol] + Phosphate [cytosol]
   Genes: k141_33_66

124. Phosphatidate transport via ABC system (n-C12:0, periplasm)
   ATP [cytosol] + H2O [cytosol] + 1,2-didodecanoyl-sn-glycerol 3-phosphate [cytosol] => ADP [cytosol] + H+ [cytosol] + 1,2-didodecanoyl-sn-glycerol 3-phosphate [periplasm] + Phosphate [cytosol]
   Genes: k141_33_88

125. Phosphatidate transport via ABC system (n-C14:0, periplasm)
   ATP [cytosol] + H2O [cytosol] + 1,2-ditetradecanoyl-sn-glycerol 3-phosphate [cytosol] => ADP [cytosol] + H+ [cytosol] + 1,2-ditetradecanoyl-sn-glycerol 3-phosphate [periplasm] + Phosphate [cytosol]
   Genes: k141_33_88

126. Phosphatidate transport via ABC system (n-C14:1, periplasm)
   ATP [cytosol] + H2O [cytosol] + 1,2-ditetradec-7-enoyl-sn-glycerol 3-phosphate [cytosol] => ADP [cytosol] + H+ [cytosol] + 1,2-ditetradec-7-enoyl-sn-glycerol 3-phosphate [periplasm] + Phosphate [cytosol]
   Genes: k141_33_88

Subsystem: Transport, Inner Membrane